# Nucleotide excision repair - Sphingopyxis sp. YF1
KEGG pathway spyf03420
Organism: Sphingopyxis sp. YF1 (Prokaryotes > Bacteria > Alphaproteobacteria > Sphingopyxis)
Genes are placed on KEGG's reference pathway by orthology. The organism may not use every step.
Class: Genetic Information Processing > Replication and repair

[Genes]
- mfd (EAO27_16670): (GenBank) transcription-repair coupling factor [K03723; EC 5.6.2.4]
- uvrA (EAO27_06560): (GenBank) excinuclease ABC subunit UvrA [K03701]
- uvrB (EAO27_11245): (GenBank) excinuclease ABC subunit UvrB [K03702]
- uvrC (EAO27_08795): (GenBank) excinuclease ABC subunit UvrC [K03703]
- EAO27_09010: DNA helicase II [K03657; EC 5.6.2.4]
- polA (EAO27_12055): (GenBank) DNA polymerase I [K02335; EC 2.7.7.7]
- ligA (EAO27_15140): (GenBank) NAD-dependent DNA ligase LigA [K01972; EC 6.5.1.2]
